The Consensus Genome-Scale Metabolic Model of Yeast (hongzhonglu/digital_cell_course): genome-scale metabolic model of Saccharomyces cerevisiae S288C
File BY4741_Unstressed_1784042189_BY73.xml in the GitHub repository hongzhonglu/digital_cell_course.

The model has 2787 reactions, 2262 metabolites and 757 genes. Metabolites by compartment: cytoplasm 728, extracellular 278, mitochondrion 219, endoplasmic reticulum membrane 219, lipid particle 144, mitochondrial membrane 144, endoplasmic reticulum 93, cell envelope 86, peroxisome 73, nucleus 64, vacuolar membrane 62, Golgi 58, Golgi membrane 54, vacuole 40.

Subsystems (reactions, genes):
- Glycerophospholipid metabolism: 275, 17
- Exchange reaction: 273, 0
- Glycerolipid metabolism: 269, 22
- Transport [c, e]: 210, 90
- SLIME reaction: 188, 0
- Transport [c, m]: 112, 28
- Inositol phosphate metabolism: 111, 13
- Transport [erm, lp]: 78, 0
- Transport [c, erm]: 72, 3
- Purine metabolism: 59, 36
- Pyrimidine metabolism: 49, 24
- Transport [c, n]: 49, 0
- Transport [ce, erm]: 45, 1
- Transport [er, g]: 41, 1
- Transport [erm, vm]: 40, 0
- Transport [c, ce]: 34, 10
- Transport [c, v]: 34, 12
- Transport [c, lp]: 34, 0
- Transport [erm, mm]: 30, 0
- Steroid biosynthesis: 29, 15
- Transport [c, p]: 28, 2
- Glycine, serine and threonine metabolism: 27, 22
- Terpenoid backbone biosynthesis: 27, 10
- Transport [c, er]: 27, 3
- Fatty acid degradation: 26, 4
- tRNA metabolism: 24, 25
- Glycolysis / gluconeogenesis: 24, 39
- Transport [erm, gm]: 24, 0
- Valine, leucine and isoleucine metabolism: 23, 12
- Arginine and proline metabolism: 23, 14
- Fatty acid biosynthesis: 22, 11
- Cysteine and methionine metabolism: 20, 23
- Phenylalanine, tyrosine and tryptophan biosynthesis: 18, 13
- Citrate cycle (TCA cycle): 15, 20
- Tryptophan metabolism: 14, 13
- Pentose phosphate pathway: 14, 20
- Biosynthesis of unsaturated fatty acids: 14, 4
- Transport [c, g]: 14, 2
- Transport [c, vm]: 14, 1
- Transport [c, mm]: 14, 0
- Alanine, aspartate and glutamate metabolism: 13, 15
- Porphyrin and chlorophyll metabolism: 13, 21
- Pyruvate metabolism: 12, 20
- Histidine metabolism: 12, 9
- Sulfur metabolism: 12, 11
- Alternate carbon metabolism: 12, 6
- Folate biosynthesis: 11, 7
- Nicotinate and nicotinamide metabolism: 11, 15
- Thiamine metabolism: 11, 7
- Riboflavin metabolism: 10, 12
- Pantothenate and coa biosynthesis: 10, 10
- Glutathione metabolism: 10, 16
- Dipeptidases: 10, 2
- Starch and sucrose metabolism: 9, 22
- Tyrosine metabolism: 9, 5
- Oxidative phosphorylation: 9, 53
- Growth: 9, 0
- Fatty acid ester pathway: 9, 14
- Lysine metabolism: 8, 13
- N-glycan biosynthesis: 8, 17
- Transport [erm, n]: 8, 0
- Transport [vm, gm]: 8, 0
- Transport [vm, ce]: 8, 0
- Ubiquinone and other terpenoid-quinone biosynthesis: 7, 8
- Arginine biosynthesis: 7, 6
- Glyoxylate and dicarboxylate metabolism: 7, 3
- Amino sugar and nucleotide sugar metabolism: 7, 8
- Fructose and mannose metabolism: 6, 7
- Pentose and glucuronate interconversions: 6, 2
- Nitrogen metabolism: 6, 2
- Transport [c, gm]: 6, 0
- Complex alcohol metabolism: 5, 7
- One carbon pool by folate: 5, 4
- Galactose metabolism: 5, 2
- Transport [p, m]: 5, 0
- Vitamin b6 metabolism: 4, 4
- Beta-alanine metabolism: 4, 3
- Transport [erm, er]: 4, 0
- Transport [m, mm]: 4, 2
- Sphingolipid metabolism: 3, 2
- Butanoate metabolism: 2, 3
- Phenylalanine metabolism: 2, 3
- C5-branched dibasic acid metabolism: 2, 0
- Superoxide metabolism: 2, 2
- Ascorbate and aldarate metabolism: 2, 1
- Taurine and hypotaurine metabolism: 2, 0
- Biotin metabolism: 1, 0
- Carnitine metabolism: 1, 2
- Glycosylphosphatidylinositol (gpi)-anchor biosynthesis: 1, 1
- Transport [e, ce]: 1, 2
- Propanoate metabolism: 1, 0
- Transport [m, v]: 1, 2
- Cellular response to anaerobic conditions: 1, 1
- Insect hormone biosynthesis: 1, 1

Biomass reaction biomass pseudoreaction: 55.3 ATP + 55.3 H2O + lipid + protein + carbohydrate + RNA + DNA + cofactor + ion => 55.3 ADP + biomass + 55.3 H+ + 55.3 phosphate